Cardiolipin Biosynthesis CL(14:0/22:6(4Z,7Z,10Z,13Z,16Z,19Z)/18:1(9Z)/14:0) (SMP0221388)

Organism: Homo sapiens
Category: Metabolite Pathway / Metabolic

Summary
Cardiolipin (CL) is an important component of the inner mitochondrial membrane where it constitutes about 20% of the total lipid composition. It is essential for the optimal function of numerous enzymes that are involved in mitochondrial energy metabolism (Wikipedia). Cardiolipin biosynthesis occurs mainly in the mitochondria, but there also exists an alternative synthesis route for CDP-diacylglycerol that takes place in the endoplasmic reticulum. This second route may supplement this pathway. All membrane-localized enzymes are coloured dark green in the image. First, dihydroxyacetone phosphate (or glycerone phosphate) from glycolysis is used by the cytosolic enzyme glycerol-3-phosphate dehydrogenase [NAD(+)] to synthesize sn-glycerol 3-phosphate. Second, the mitochondrial outer membrane enzyme glycerol-3-phosphate acyltransferase esterifies an acyl-group to the sn-1 position of sn-glycerol 3-phosphate to form 1-acyl-sn-glycerol 3-phosphate (lysophosphatidic acid or LPA). Third, the enzyme 1-acyl-sn-glycerol-3-phosphate acyltransferase converts LPA into phosphatidic acid (PA or 1,2-diacyl-sn-glycerol 3-phosphate) by esterifying an acyl-group to the sn-2 position of the glycerol backbone. PA is then transferred to the inner mitochondrial membrane to continue cardiolipin synthesis. Fourth, magnesium-dependent phosphatidate cytidylyltransferase catalyzes the conversion of PA into CDP-diacylglycerol. Fifth, CDP-diacylglycerol--glycerol-3-phosphate 3-phosphatidyltransferase synthesizes phosphatidylglycerophosphate (PGP). Sixth, phosphatidylglycerophosphatase and protein-tyrosine phosphatase dephosphorylates PGP to form phosphatidylglycerol (PG). Last, cardiolipin synthase catalyzes the synthesis of cardiolipin by transferring a phosphatidyl group from a second CDP-diacylglycerol to PG. It requires a divalent metal cation cofactor.

Proteins
Glycerol-3-phosphate dehydrogenase [NAD(+)], cytoplasmic (GPD1, P21695); 1-Acyl-sn-glycerol-3-phosphate acyltransferase epsilon (AGPAT5, Q9NUQ2); Phosphatidate cytidylyltransferase 2 (CDS2, O95674); CDP-diacylglycerol--glycerol-3-phosphate 3-phosphatidyltransferase, mitochondrial (PGS1, Q32NB8); Phosphatidylglycerophosphatase and protein-tyrosine phosphatase 1 (PTPMT1, Q8WUK0); Cardiolipin synthase (CRLS1, Q9UJA2); Glycerol-3-phosphate acyltransferase

Genes in the diagram
GPAM

Metabolites
CDP-DG(14:0/18:1(9Z)); Coenzyme A; Cytidine monophosphate; Cytidine triphosphate; Dihydroxyacetone phosphate; Glycerol 3-phosphate; Hydrogen Ion; LysoPA(14:0/0:0); NAD; NADH; Oleoyl-CoA; PA(14:0/18:1(9Z)); PG(16:0/16:0); PGP(14:0/18:1(9Z)); Phosphate; Pyrophosphate; Tetradecanoyl-CoA ; Water

Reactions among these elements
1. Dihydroxyacetone phosphate + NADH => Glycerol 3-phosphate + NAD; catalysed by Glycerol-3-phosphate dehydrogenase [NAD(+)], cytoplasmic (GPD1)
2. CDP-DG(14:0/18:1(9Z)) + Glycerol 3-phosphate => PGP(14:0/18:1(9Z)) + Cytidine monophosphate; catalysed by CDP-diacylglycerol--glycerol-3-phosphate 3-phosphatidyltransferase, mitochondrial
3. Tetradecanoyl-CoA  + Glycerol 3-phosphate => Coenzyme A + LysoPA(14:0/0:0); catalysed by Glycerol-3-phosphate acyltransferase (GPAM), glycerol-3-phosphate acyltransferase
4. LysoPA(14:0/0:0) + Oleoyl-CoA => Coenzyme A + PA(14:0/18:1(9Z)); catalysed by 1-Acyl-sn-glycerol-3-phosphate acyltransferase epsilon

References
PMID 16678169, PMID 21173190, PMID 22409430, PMID 18238778, PMID 16460752, PMID 24549054, PMID 7772607, PMID 14702039, PMID 17974005